# Toluene degradation - Pseudomonas aeruginosa PAO1
KEGG pathway pae00623
Organism: Pseudomonas aeruginosa PAO1 (Prokaryotes > Bacteria > other Gammaproteobacteria > Pseudomonas)
Projected from a reference pathway through KEGG orthologs, so not all of it need apply to this organism.
Class: Metabolism > Xenobiotics biodegradation and metabolism

Reactions:
* 4-Methylcatechol => 3-Methyl-cis,cis-hexadienedioate. 4-Methylcatechol + Oxygen <=> 3-Methyl-cis,cis-hexadienedioate (R05299, EC 1.13.11.1). Catalysed by catechol 1,2-dioxygenase: catA (PA2507).
* 3-Methyl-cis,cis-hexadienedioate => 4-Methylmuconolactone. 4-Methylmuconolactone <=> 3-Methyl-cis,cis-hexadienedioate (R05300, EC 5.5.1.1). Catalysed by muconate cycloisomerase: catB (PA2509).
* 3-Methyl-cis,cis-hexadienedioate <=> 3-Methylmuconolactone (R09229, EC 5.5.1.1). Catalysed by muconate cycloisomerase: catB.
* 3-Chloro-2-methyldienelactone => 3-Chloro-2-methylmaleylacetate. 3-Chloro-2-methyldienelactone + H2O <=> 3-Chloro-2-methylmaleylacetate (R09220, EC 3.1.1.45). Catalysed by carboxymethylenebutenolidase: PA2682.
* 2-Chloro-5-methyl-cis-dienelactone => 2-Chloro-5-methylmaleylacetate. 2-Chloro-5-methyl-cis-dienelactone + H2O <=> 2-Chloro-5-methylmaleylacetate (R09222, EC 3.1.1.45). Catalysed by carboxymethylenebutenolidase: PA2682.
